Folate Metabolism in an organism or community that the file does not name
Subsystem of NT5038 (franciscozorrilla/melanie_screen_GEMs), a genome-scale metabolic model of an organism or community that the file does not name. It holds 12 reactions and 8 genes.
The model file names no subsystems; reactions are grouped by the subsystem or pathway that their identifiers have in BiGG, VMH, KEGG or MetaCyc, so a group may be only a fragment of its pathway.

1. Glycolaldehyde dehydrogenase (GCALDD), EC 1.2.1.21
   Glycolaldehyde + H2O + Nicotinamide adenine dinucleotide → Glycolate + 2 H+ + Nicotinamide adenine dinucleotide - reduced  (cytosol)

2. Glycine Cleavage System (GLYCL), EC 2.1.2.10
   Glycine + Nicotinamide adenine dinucleotide + 5,6,7,8-Tetrahydrofolate → CO2 + 5,10-Methylenetetrahydrofolate + Nicotinamide adenine dinucleotide - reduced + Ammonium  (cytosol)
   Genes: NZ_LR793266_1_887

3. Methylenetetrahydrofolate dehydrogenase (NADP) (MTHFD), EC 1.5.1.5
   5,10-Methylenetetrahydrofolate + Nicotinamide adenine dinucleotide phosphate ⇌ 5,10-Methenyltetrahydrofolate + Nicotinamide adenine dinucleotide phosphate - reduced  (cytosol)
   Genes: NZ_LR793266_1_519

4. Methenyltetrahydrofolate cyclohydrolase (MTHFC), EC 3.5.4.9
   H2O + 5,10-Methenyltetrahydrofolate ⇌ 10-Formyltetrahydrofolate + H+  (cytosol)
   Genes: NZ_LR793266_1_1066 or NZ_LR793266_1_519

5. Tetrahydrofolate aminomethyltransferase (THFAT), EC 2.1.2.10
   H2O + 5,10-Methenyltetrahydrofolate → 5-Formyltetrahydrofolate + H+  (cytosol)
   Genes: NZ_LR793266_1_1085

6. Aminomethyltransferase (FOMETRi), EC 2.1.2.10
   5-Formyltetrahydrofolate + H+ → H2O + 5,10-Methenyltetrahydrofolate  (cytosol)
   Genes: NZ_LR793266_1_1728

7. 5 formethyltetrahydrofolate cyclo ligase (FTHFCL), EC 6.3.3.2
   5-Formyltetrahydrofolate + ATP → ADP + 5,10-Methenyltetrahydrofolate + Phosphate  (cytosol)
   Genes: NZ_LR793266_1_1728

8. 5,10-methylenetetrahydrofolate reductase (NADH) (MTHFR2), EC 1.5.1.20
   2 H+ + 5,10-Methylenetetrahydrofolate + Nicotinamide adenine dinucleotide - reduced → 5-Methyltetrahydrofolate + Nicotinamide adenine dinucleotide  (cytosol)
   Genes: NZ_LR793266_1_1072

9. 5,10-methylenetetrahydrofolate reductase (NADH) (MTHFR2_1), EC 1.5.1.20
   H+ + 5,10-Methylenetetrahydrofolate + Nicotinamide adenine dinucleotide - reduced → 5-Methyltetrahydrofolate + Nicotinamide adenine dinucleotide  (cytosol)
   Genes: NZ_LR793266_1_1072

10. 5 10 methylenetetrahydrofolatereductase  NADPH (MTHFR3), EC 1.5.1.20
   2 H+ + 5,10-Methylenetetrahydrofolate + Nicotinamide adenine dinucleotide phosphate - reduced → 5-Methyltetrahydrofolate + Nicotinamide adenine dinucleotide phosphate  (cytosol)
   Genes: NZ_LR793266_1_1072

11. 2-amino-4-hydroxy-6-hydroxymethyldihydropteridine diphosphokinase (HPPK)
   ATP + 2 Amino 4 hydroxy 6 hydroxymethyl 7 8 dihydropteridine → AMP + H+ + 2 Amino 4 hydroxy 6 hydroxymethyl 7 8 dihydropteridine diphosphate C7H8N5O8P2  (cytosol)
   Genes: NZ_LR793266_1_1405

12. Dihydropteroate synthase (FOLD3), EC 2.5.1.15
   4-Aminobenzoate + 2 Amino 4 hydroxy 6 hydroxymethyl 7 8 dihydropteridine diphosphate C7H8N5O8P2 → Dihydropteroate + Diphosphate  (cytosol)
   Genes: NZ_LR793266_1_1408

Genes: NZ_LR793266_1_1408, NZ_LR793266_1_1728, NZ_LR793266_1_887, NZ_LR793266_1_1405, NZ_LR793266_1_1066, NZ_LR793266_1_519, NZ_LR793266_1_1072, NZ_LR793266_1_1085